One subsystem of SRR9220700.asm1 (Gibbons-Lab/2021_microbiome_course_data), a genome-scale metabolic model of an organism or community that the file does not name: 16 reactions and 15 genes.
The model file names no subsystems; reactions are grouped by the subsystem or pathway that their identifiers have in BiGG, VMH, KEGG or MetaCyc, so a group may be only a fragment of its pathway.

reaction | equation | compartment | EC | gene rule | PMID
Alcohol dehydrogenase (butanol) NADP depnedent | Butanol + Nicotinamide adenine dinucleotide phosphate => Butanal + H+ + Nicotinamide adenine dinucleotide phosphate - reduced | cytosol | 1.1.1.-, 1.1.1.1, 1.1.1.188, 1.1.1.2, 1.1.1.21 | k141_80_43 | -
Butanol synthase | Butanal + H+ + Nicotinamide adenine dinucleotide - reduced <=> 1-Butanol + Nicotinamide adenine dinucleotide | cytosol | 1.1.1.- | k141_33_95 or k141_46_37 or k141_80_43 | -
Butanol synthase (NADPH) | Butanal + H+ + Nicotinamide adenine dinucleotide phosphate - reduced => 1-Butanol + Nicotinamide adenine dinucleotide phosphate | cytosol | 1.1.1.-, 1.1.1.1, 1.1.1.188, 1.1.1.2, 1.1.1.21 | k141_4_15 or k141_80_43 | -
3-HYDROXYBUTYRATE-DEHYDROGENASE-RXN | (R)-3-Hydroxybutanoate + Nicotinamide adenine dinucleotide <=> Acetoacetate + H+ + Nicotinamide adenine dinucleotide - reduced | cytosol | 1.1.1.30 | k141_80_112 or k141_85_57 | -
BNOCA | Butanoyl-CoA + H+ + Nicotinamide adenine dinucleotide phosphate - reduced => Butanal + Coenzyme A + Nicotinamide adenine dinucleotide phosphate | cytosol | - | k141_80_43 | -
Butyryl-coA reductase (NADH) | Butanoyl-CoA + H+ + Nicotinamide adenine dinucleotide - reduced => Butanal + Coenzyme A + Nicotinamide adenine dinucleotide | cytosol | 1.2.1.10, 1.2.1.57, 1.2.1.87 | k141_80_43 | -
R R  butanediol dehydrogenase | R R 2 3 Butanediol + Nicotinamide adenine dinucleotide <=> R Acetoin + H+ + Nicotinamide adenine dinucleotide - reduced | cytosol | 1.1.1.4 | k141_46_64 or k141_47_3 | -
Acetoin dehydrogenase | R Acetoin + Nicotinamide adenine dinucleotide => Diacetyl + H+ + Nicotinamide adenine dinucleotide - reduced | cytosol | 1.1.1.303 | k141_85_57 | -
ACTD_1 | Diacetyl + Nicotinamide adenine dinucleotide - reduced + H+ => R Acetoin + Nicotinamide adenine dinucleotide | cytosol | - | k141_11_116 | -
Acetoin dehydrogenase | R Acetoin + Nicotinamide adenine dinucleotide phosphate => Diacetyl + H+ + Nicotinamide adenine dinucleotide phosphate - reduced | cytosol | - | k141_85_57 | -
SAOR | Diacetyl + Nicotinamide adenine dinucleotide - reduced + H+ => S-acetoin + Nicotinamide adenine dinucleotide | cytosol | - | k141_11_116 | -
AAAN | Acetaldehyde + Acetyl-CoA + H+ + Nicotinamide adenine dinucleotide - reduced <=> S-acetoin + Coenzyme A + Nicotinamide adenine dinucleotide | cytosol | - | k141_22_9 and k141_71_41 and k141_71_42 | -
Butyrate kinase | ATP + Butyrate (n-C4:0) <=> ADP + Butanoyl phosphate | cytosol | 2.7.2.7 | - | -
Phosphate butyryltransferase | Butanoyl-CoA + Phosphate <=> Butanoyl phosphate + Coenzyme A | cytosol | 2.3.1.19 | k141_78_11 | -
HCO3 equilibration reaction | CO2 + H2O <=> H+ + Bicarbonate | cytosol | 4.2.1.1 | k141_11_258 (can also be spontaneous) | -
HMGL_2 | Hydroxymethylglutaryl CoA => Acetoacetate + Acetyl-CoA | cytosol | - | k141_77_132 | -

Subsystem: Butanoate metabolism